12918_2018_542_MOESM2_ESM (PNNL-CompBio/Yarrowia-Modeling): genome-scale metabolic model of Yarrowia lipolytica CLIB122
File 12918_2018_542_MOESM2_ESM.xml in the GitHub repository PNNL-CompBio/Yarrowia-Modeling.

The model has 1343 reactions, 1117 metabolites and 646 genes. Metabolites by compartment: cytoplasm 601, mitochondrion 212, extracellular 126, peroxisome 107, nucleus 31, Golgi 16, endoplasmic_reticulum 14, vacuole 10.

Subsystems (reactions, genes):
- Exchange: 122, 8
- Transport Extracellular: 113, 57
- Transport Mitochondrial: 98, 11
- Nucleotide Salvage Pathway: 74, 22
- Fatty Acid Biosynthesis: 64, 16
- Tyrosine Tryptophan and Phenylalanine Metabolism: 55, 37
- Purine and Pyrimidine Biosynthesis: 52, 35
- Fatty Acid Degradation: 42, 12
- Transport Peroxisomal: 41, 6
- Arginine and Proline Metabolism: 36, 29
- Phospholipid Biosynthesis: 35, 25
- Reactions with no subsystem: 32, 0
- Sphingolipid Metabolism: 30, 9
- Folate Metabolism: 29, 16
- Sterol Biosynthesis: 29, 22
- Valine Leucine and Isoleucine Metabolism: 25, 13
- Dicarboxylic acid degradation: 24, 0
- Transport Nuclear: 23, 0
- GlycolysisGluconeogenesis: 23, 19
- Glycine and Serine Metabolism: 20, 16
- Threonine and Lysine Metabolism: 19, 16
- NAD Biosynthesis: 19, 8
- Oxidative Phosphorylation: 17, 46
- Alternate Carbon Metabolism: 16, 21
- Methionine Metabolism: 16, 13
- Histidine Metabolism: 16, 16
- Alanine and Aspartate Metabolism: 15, 13
- Pantothenate and CoA Biosynthesis: 15, 10
- Glutamate metabolism: 14, 17
- Citric Acid Cycle: 14, 18
- Thiamine Metabolism: 14, 10
- Pentose Phosphate Pathway: 13, 12
- Riboflavin Metabolism: 12, 12
- Other Amino Acid Metabolism: 11, 12
- Glycerolipid Metabolism: 11, 18
- Transport Endoplasmic Reticular: 10, 0
- Quinone Biosynthesis: 10, 16
- Galactose metabolism: 10, 5
- Porphyrin and Chlorophyll Metabolism: 9, 9
- Cysteine Metabolism: 9, 9
- Pyridoxine Metabolism: 9, 3
- Alkane catabolism: 9, 8
- Pyruvate Metabolism: 8, 7
- Transport Vacuolar: 7, 0
- Glutamine Metabolism: 7, 8
- Glycoprotein Metabolism: 7, 7
- Anaplerotic reactions: 6, 7
- Fructose and Mannose Metabolism: 5, 7
- Transport Golgi Apparatus: 4, 0
- Branched chain amino acid degradation: 4, 6
- Nitrogen Metabolism: 3, 3
- Arabinose Metabolism: 3, 3
- Xylose Metabolism: 3, 3
- Dicarboxylic acid biosynthesis (C10DCA): 3, 7
- Dicarboxylic acid biosynthesis (C12DCA): 3, 8
- Dicarboxylic acid biosynthesis (C16DCA): 3, 7
- Transport, Extracellular: 3, 0
- Transport, Peroxisomal: 3, 0
- Starch Metabolism: 2, 1
- biomass: 2, 0
- Asparagine metabolism: 2, 2
- Methane Metabolism: 2, 8
- Aminosugar Metabolism: 1, 1
- Glucosamine Metabolism: 1, 1
- Mannitol Metabolism: 1, 0
- Exchange and demand reactions: 1, 0
- Transport peroxisomal: 1, 0
- Dicarboxylic acid degradation (C10DCA): 1, 0
- Dicarboxylic acid degradation (C12DCA): 1, 0
- Dicarboxylic acid degradation (C16DCA): 1, 0

Biomass reaction biomass yarrowia carbon limiting: 0.281481 1 3 beta D Glucan + 23.09 H2O + 0.0296749 L_Aspartate + 23.09 ATP + 0.0482 AMP + 0.002047 Trehalose + 0.038228 L_Glutamate + 0.0192388 L_Arginine + 0.038228 L_Glutamine + 0.0978467 L_Alanine + 0.0922043 Glycine + 0.00691714 L_Methionine + 0.0336301 L_Proline + 0.0296749 L_Asparagine + 0.0368 CMP + 0.000586502 L_Cysteine + 0.00138578 dAMP + 0.00143552 dCMP + 0.00127005 dGMP + 0.00142452 dTMP + 0.0352507 Ergosterol + 0.259113 Chitin monomer + 0.0593 GMP + 0.00837799 L_Histidine + 0.0144342 L_Isoleucine + 0.0310067 L_Leucine + 0.0430829 L_Lysine + 0.07037 Mannan + 5.77476e-05 Phosphatidate yeast specific + 0.000346485 Phosphatidylcholine yeast specific + 0.000236765 phosphatidylethanolamine yeast specific + 0.0127395 L_Phenylalanine + 3.46485e-05 phosphatidylserine yeast specific + 7.50719e-05 phosphatidyl 1D myo inositol yeast specific + 0.0472168 L_Serine + 0.02 Sulfate + 0.0340926 L_Threonine + 0.000234034 triglyceride yeast specific + 0.000324783 L_Tryptophan + 0.0063004 L_Tyrosine + 0.0397 UMP + 0.0280692 L_Valine + 0.00302929 zymosterol => 23.09 H + 23.09 Phosphate + 23.09 ADP

Biomass reaction biomass yarrowia nitrogen limiting: 0.257114 1 3 beta D Glucan + 20.31 H2O + 0.0262877 L_Aspartate + 20.31 ATP + 0.00143204 AMP + 0.0018698 Trehalose + 0.0321922 L_Glutamate + 0.0180653 L_Arginine + 0.0321922 L_Glutamine + 0.09496 L_Alanine + 0.0826186 Glycine + 0.00285954 L_Methionine + 0.0286881 L_Proline + 0.0262877 L_Asparagine + 0.00147812 CMP + 0.000519556 L_Cysteine + 0.0165139 dAMP + 0.0171067 dCMP + 0.0151347 dGMP + 0.0169755 dTMP + 0.0606508 Ergosterol + 0.236682 Chitin monomer + 0.00131524 GMP + 0.00703108 L_Histidine + 0.0137338 L_Isoleucine + 0.0288883 L_Leucine + 0.0315278 L_Lysine + 0.0642783 Mannan + 8.46894e-05 Phosphatidate yeast specific + 0.000577881 Phosphatidylcholine yeast specific + 0.000577881 phosphatidylethanolamine yeast specific + 0.0120134 L_Phenylalanine + 0.000109598 phosphatidylserine yeast specific + 0.00012554 phosphatidyl 1D myo inositol yeast specific + 0.0467481 L_Serine + 0.02 Sulfate + 0.0317907 L_Threonine + 0.000389106 triglyceride yeast specific + 0.000287711 L_Tryptophan + 0.00623786 L_Tyrosine + 0.0015337 UMP + 0.0259463 L_Valine + 0.00348438 zymosterol => 20.31 H + 20.31 Phosphate + 20.31 ADP